BOFsensitivity_PA (jdtibochab/sensitivityAnalysis): Polyamine metabolism
Organism: an organism or community that the file does not name
7 reactions and 8 genes.

- L-Arginine + H+ → Agmatine + CO2 in the mitochondrion. arginine decarboxylase, mitochondrial (EC 4.1.1.19), encoded by maker_Scaffold_698-snap-gene-0.29.
- Agmatine + H+ + H2O → N-carbamoylputrescine + Ammonium in the mitochondrion. agmatine deiminase, mitochondria (EC 3.5.3.12), encoded by maker_Scaffold_132-augustus-gene-0.45.
- N-carbamoylputrescine + H+ + H2O → CO2 + Ammonium + Putrescine in the mitochondrion. N-carbamoylputrescine amidase (EC 3.5.1.53), encoded by genemark_Scaffold_132-abinit-gene-0.5.
- H2O + O2 + Putrescine ⇌ 4-Aminobutanal + Hydrogen peroxide + Ammonium in the mitochondrion. putrescine:oxygen oxidoreductase (EC 1.4.3.6), encoded by (maker_Scaffold_732-augustus-gene-0.46) or (maker_Scaffold_228-augustus-gene-0.53).
- 4-Aminobutanal + H2O + NADP+ → 4-Aminobutanoate + 2 H+ + NADPH in the mitochondrion. 4-Aminobutyraldehyde:NAD+ oxidoreductase (EC 1.2.1.3), encoded by (genemark_Scaffold_1312-abinit-gene-0.9) or (maker_Scaffold_609-augustus-gene-0.65).
- H+ + L-Ornithine → CO2 + Putrescine in the cytosol. ornithine decarboxylase (EC 4.1.1.17), encoded by maker_Scaffold_76-augustus-gene-0.263.
- H+ + L-Ornithine → CO2 + Putrescine in the chloroplast. ornithine decarboxylase, chloroplast (EC 4.1.1.17), encoded by maker_Scaffold_76-augustus-gene-0.263.

Genes: genemark_Scaffold_1312-abinit-gene-0.9, maker_Scaffold_609-augustus-gene-0.65, maker_Scaffold_132-augustus-gene-0.45, maker_Scaffold_698-snap-gene-0.29, genemark_Scaffold_132-abinit-gene-0.5, maker_Scaffold_76-augustus-gene-0.263, maker_Scaffold_732-augustus-gene-0.46, maker_Scaffold_228-augustus-gene-0.53